pyrimidine deoxyribonucleotides de novo biosynthesis III in Streptococcus danieliae
Subsystem of Streptococcus_danieliae_DSM22233.comb (thh32/MiMiC2), a genome-scale metabolic model of Streptococcus danieliae. It holds 3 reactions and 13 genes.
The model file names no subsystems; reactions are grouped by the subsystem or pathway that their identifiers have in BiGG, VMH, KEGG or MetaCyc, so a group may be only a fragment of its pathway.

1. ATP phosphohydrolase (protein-secreting) (rxn00062_c0), EC 7.3.2.1, 3.6.3.27
   H2O + ATP -> H+ + ADP + Phosphate  (cytosol)
   Genes: ((NODE_14_length_4231_cov_1.993260_2800_1286 or NODE_186_length_1692_cov_1.346749_1596_88 or NODE_211_length_1628_cov_1.609284_1499_39 or NODE_215_length_1616_cov_1.177388_549_1286 or NODE_253_length_1483_cov_1.102418_1328_660) and (NODE_251_length_1485_cov_0.851562_1092_355 or NODE_82_length_2304_cov_1.229008_1318_587) and NODE_253_length_1483_cov_1.102418_639_1 and NODE_253_length_1483_cov_1.102418_1481_1062 and NODE_273_length_1410_cov_1.320330_7_1092 and NODE_55_length_2616_cov_1.397007_2171_2614) or NODE_120_length_2002_cov_1.155325_713_1417
   KEGG R00086; MetaNetX MNXR96131

2. ATP:dTMP phosphotransferase (rxn01513_c0), EC 2.7.4.12, 2.7.4.13, 2.7.4.9
   H+ + ATP + dTMP <-> ADP + dTDP  (cytosol)
   Genes: NODE_67_length_2424_cov_1.320409_1233_610
   KEGG R02094; MetaNetX MNXR97804

3. ATP:dUMP phosphotransferase (rxn01517_c0), EC 2.7.4.12, 2.7.4.13, 2.7.4.9
   H+ + ATP + dUMP <-> ADP + dUDP  (cytosol)
   Genes: NODE_67_length_2424_cov_1.320409_1233_610
   KEGG R02098; MetaNetX MNXR105160

Genes: NODE_14_length_4231_cov_1.993260_2800_1286, NODE_186_length_1692_cov_1.346749_1596_88, NODE_211_length_1628_cov_1.609284_1499_39, NODE_215_length_1616_cov_1.177388_549_1286, NODE_253_length_1483_cov_1.102418_1328_660, NODE_251_length_1485_cov_0.851562_1092_355, NODE_82_length_2304_cov_1.229008_1318_587, NODE_253_length_1483_cov_1.102418_639_1, NODE_253_length_1483_cov_1.102418_1481_1062, NODE_273_length_1410_cov_1.320330_7_1092, NODE_55_length_2616_cov_1.397007_2171_2614, NODE_120_length_2002_cov_1.155325_713_1417, NODE_67_length_2424_cov_1.320409_1233_610